A KEGG organism pathway
Organism: Streptomyces luteireticuli (Prokaryotes > Bacteria > Actinomycetota > Streptomyces)
The steps and any description are KEGG's general ones. This genome's genes are matched to them by orthology.

Reaction sequence 1
(1) D-Fructose 6-phosphate => D-Glucosamine 6-phosphate. L-Glutamine + D-Fructose 6-phosphate <=> L-Glutamate + D-Glucosamine 6-phosphate (R00768, EC 2.6.1.16). Catalysed by glutamine---fructose-6-phosphate transaminase (isomerizing): glmS (AB8735_15015), glmS (AB8735_17305).
(2) D-Glucosamine 6-phosphate => alpha-D-Glucosamine 1-phosphate. alpha-D-Glucosamine 1-phosphate <=> D-Glucosamine 6-phosphate (R02060, EC 5.4.2.10). Catalysed by phosphoglucosamine mutase: glmM (AB8735_17320).
(3) alpha-D-Glucosamine 1-phosphate => N-Acetyl-alpha-D-glucosamine 1-phosphate. Acetyl-CoA + alpha-D-Glucosamine 1-phosphate <=> CoA + N-Acetyl-alpha-D-glucosamine 1-phosphate (R05332, EC 2.3.1.157). Catalysed by bifunctional UDP-N-acetylglucosamine pyrophosphorylase / glucosamine-1-phosphate N-acetyltransferase: glmU (AB8735_16475); glucosamine-1-phosphate N-acetyltransferase: AB8735_21825.
(4) N-Acetyl-alpha-D-glucosamine 1-phosphate => UDP-N-acetyl-alpha-D-glucosamine. UTP + N-Acetyl-alpha-D-glucosamine 1-phosphate <=> Diphosphate + UDP-N-acetyl-alpha-D-glucosamine (R00416, EC 2.7.7.23). Catalysed by bifunctional UDP-N-acetylglucosamine pyrophosphorylase / glucosamine-1-phosphate N-acetyltransferase: glmU.
(5) UDP-N-acetyl-alpha-D-glucosamine => UDP-N-acetyl-3-(1-carboxyvinyl)-D-glucosamine. Phosphoenolpyruvate + UDP-N-acetyl-alpha-D-glucosamine <=> UDP-N-acetyl-3-(1-carboxyvinyl)-D-glucosamine + Orthophosphate (R00660, EC 2.5.1.7). Catalysed by UDP-N-acetylglucosamine 1-carboxyvinyltransferase: murA (AB8735_15690), AB8735_21830, AB8735_28420.
(6) UDP-N-acetyl-3-(1-carboxyvinyl)-D-glucosamine => UDP-N-acetylmuramate. UDP-N-acetylmuramate + NAD+ <=> UDP-N-acetyl-3-(1-carboxyvinyl)-D-glucosamine + NADH + H+ (R03191, EC 1.3.1.98). Catalysed by UDP-N-acetylmuramate dehydrogenase: AB8735_17745, AB8735_21840. Alternatively: UDP-N-acetylmuramate + NADP+ <=> UDP-N-acetyl-3-(1-carboxyvinyl)-D-glucosamine + NADPH + H+ (R03192, EC 1.3.1.98). Catalysed by UDP-N-acetylmuramate dehydrogenase: AB8735_17745, AB8735_21840.

Reaction sequence 2
(1) D-Glucose 1-phosphate => dTDP-glucose. dTTP + D-Glucose 1-phosphate <=> Diphosphate + dTDP-glucose (R02328, EC 2.7.7.24). Catalysed by glucose-1-phosphate thymidylyltransferase: AB8735_02155, AB8735_05340, AB8735_31250.
(2) dTDP-glucose => dTDP-4-oxo-6-deoxy-D-glucose. dTDP-glucose <=> dTDP-4-oxo-6-deoxy-D-glucose + H2O (R06513, EC 4.2.1.46). Catalysed by dTDP-glucose 4,6-dehydratase: rfbB (AB8735_02160), rfbB (AB8735_05345), rfbB (AB8735_31245).
(3) dTDP-4-oxo-6-deoxy-D-glucose <=> dTDP-4-dehydro-beta-L-rhamnose (R06514, EC 5.1.3.13). Catalysed by dTDP-4-dehydrorhamnose 3,5-epimerase: AB8735_02150, rfbC (AB8735_05355).
(4) dTDP-4-dehydro-beta-L-rhamnose => dTDP-L-rhamnose. dTDP-L-rhamnose + NADP+ <=> dTDP-4-dehydro-beta-L-rhamnose + NADPH + H+ (R02777, EC 1.1.1.133). Catalysed by dTDP-4-dehydrorhamnose reductase: rfbD (AB8735_05350).

Reaction sequence 3
(1) D-Fructose 6-phosphate <=> D-Mannose 6-phosphate. D-Mannose 6-phosphate <=> D-Fructose 6-phosphate (R00772, EC 5.3.1.8). Catalysed by mannose-6-phosphate isomerase: manA (AB8735_15950).
(2) D-Mannose 6-phosphate <=> D-Mannose 1-phosphate (R01818, EC 5.4.2.8). Catalysed by phosphomannomutase: AB8735_15965, AB8735_23275; mannose-1-phosphate guanylyltransferase / phosphomannomutase: AB8735_07455.
(3) D-Mannose 1-phosphate => GDP-mannose. GTP + D-Mannose 1-phosphate <=> Diphosphate + GDP-mannose (R00885, EC 2.7.7.13). Catalysed by mannose-1-phosphate guanylyltransferase: AB8735_15830, AB8735_16015; mannose-1-phosphate guanylyltransferase / phosphomannomutase: AB8735_07455.

Reaction sequence 4
(1) alpha-D-Galactose => alpha-D-Galactose 1-phosphate. ATP + alpha-D-Galactose <=> ADP + alpha-D-Galactose 1-phosphate (R01092, EC 2.7.1.6). Catalysed by galactokinase: galK (AB8735_16525).
(2) alpha-D-Galactose 1-phosphate => UDP-alpha-D-galactose. UDP-glucose + alpha-D-Galactose 1-phosphate <=> D-Glucose 1-phosphate + UDP-alpha-D-galactose (R00955, EC 2.7.7.12). Catalysed by UDPglucose--hexose-1-phosphate uridylyltransferase: galT (AB8735_16535).

Reaction sequence 5 (genes listed for only part of it)
(1) alpha-D-Glucose => alpha-D-Glucose 6-phosphate. ATP + alpha-D-Glucose <=> ADP + alpha-D-Glucose 6-phosphate (R01786, EC 2.7.1.2). Catalysed by glucokinase: AB8735_06960, AB8735_11205, AB8735_21925, AB8735_29520. Alternatively: Polyphosphate + alpha-D-Glucose <=> Polyphosphate + alpha-D-Glucose 6-phosphate (R02189, EC 2.7.1.63). Catalysed by polyphosphate glucokinase: ppgK (AB8735_23945).
(2) alpha-D-Glucose 6-phosphate => D-Glucose 1-phosphate. Reaction R00959. No gene is listed for this step.
(3) D-Glucose 1-phosphate => UDP-glucose. UTP + D-Glucose 1-phosphate <=> Diphosphate + UDP-glucose (R00289, EC 2.7.7.9). Catalysed by UTP--glucose-1-phosphate uridylyltransferase: AB8735_02375, galU (AB8735_16740).

Reaction sequence 6 (genes listed for only part of it)
(1) dTDP-4-oxo-6-deoxy-D-glucose => dTDP-3,4-dioxo-2,6-dideoxy-D-glucose. dTDP-4-oxo-6-deoxy-D-glucose <=> dTDP-3,4-dioxo-2,6-dideoxy-D-glucose + H2O (R05518, EC 4.2.1.159). Catalysed by dTDP-4-dehydro-6-deoxy-alpha-D-glucopyranose 2,3-dehydratase: AB8735_31280.
(2) dTDP-3,4-dioxo-2,6-dideoxy-D-glucose => dTDP-4-oxo-2,6-dideoxy-D-glucose. dTDP-3,4-dioxo-2,6-dideoxy-D-glucose + NADPH + H+ <=> dTDP-4-oxo-2,6-dideoxy-D-glucose + NADP+ (R05526, EC 1.1.1.384). Catalysed by dTDP-3,4-didehydro-2,6-dideoxy-alpha-D-glucose 3-reductase: AB8735_31285.
(3) dTDP-4-oxo-2,6-dideoxy-D-glucose => dTDP-4-oxo-2,6-dideoxy-L-mannose. Reaction R08597. No gene is listed for this step.
(4) dTDP-4-oxo-2,6-dideoxy-L-mannose => dTDP-L-olivose. Reaction R06434. No gene is listed for this step.

Further reactions
* N-Acetyl-D-mannosamine 6-phosphate => N-Acetylneuraminate 9-phosphate. N-Acetylneuraminate 9-phosphate + Orthophosphate <=> N-Acetyl-D-mannosamine 6-phosphate + Phosphoenolpyruvate + H2O (R04435, EC 2.5.1.56). Catalysed by N-acetylneuraminate synthase: AB8735_23070.
* D-glycero-beta-D-manno-Heptose 7-phosphate => D-glycero-beta-D-manno-Heptose 1,7-bisphosphate. ATP + D-glycero-beta-D-manno-Heptose 7-phosphate <=> ADP + D-glycero-beta-D-manno-Heptose 1,7-bisphosphate (R05646, EC 2.7.1.167). Catalysed by D-beta-D-heptose 7-phosphate kinase / D-beta-D-heptose 1-phosphate adenosyltransferase: rfaE2 (AB8735_02210).
* D-glycero-beta-D-manno-Heptose 1-phosphate => ADP-D-glycero-beta-D-manno-heptose. ATP + D-glycero-beta-D-manno-Heptose 1-phosphate <=> Diphosphate + ADP-D-glycero-beta-D-manno-heptose (R05644, EC 2.7.7.70). Catalysed by D-beta-D-heptose 7-phosphate kinase / D-beta-D-heptose 1-phosphate adenosyltransferase: rfaE2.
* UDP-N-acetyl-alpha-D-glucosamine => UDP-N-acetyl-2-amino-2-deoxy-D-glucuronate. UDP-N-acetyl-alpha-D-glucosamine + 2 NAD+ + H2O <=> UDP-N-acetyl-2-amino-2-deoxy-D-glucuronate + 2 NADH + 2 H+ (R00421, EC 1.1.1.136). Catalysed by UDP-N-acetyl-D-glucosamine dehydrogenase: AB8735_10215, AB8735_17150.
* UDP-N-acetyl-2-amino-2-deoxy-D-glucuronate => UDP-2-acetamido-2-deoxy-alpha-D-ribo-hex-3-uluronate. UDP-N-acetyl-2-amino-2-deoxy-D-glucuronate + NAD+ <=> UDP-2-acetamido-2-deoxy-alpha-D-ribo-hex-3-uluronate + NADH + H+ (R10140, EC 1.1.1.335). Catalysed by UDP-N-acetyl-2-amino-2-deoxyglucuronate dehydrogenase: AB8735_00070.
* N-Acetyl-D-mannosamine => N-Acetylneuraminate. N-Acetylneuraminate + Orthophosphate <=> N-Acetyl-D-mannosamine + Phosphoenolpyruvate + H2O (R01804, EC 2.5.1.56). Catalysed by N-acetylneuraminate synthase: AB8735_23070.
* UDP-glucose => UDP-glucuronate. UDP-glucose + H2O + 2 NAD+ <=> UDP-glucuronate + 2 NADH + 2 H+ (R00286, EC 1.1.1.22). Catalysed by UDPglucose 6-dehydrogenase: AB8735_16070.
* GDP-4-dehydro-6-deoxy-D-mannose => GDP-L-fucose. GDP-L-fucose + NADP+ <=> GDP-4-dehydro-6-deoxy-D-mannose + NADPH + H+ (R05692, EC 1.1.1.271). Catalysed by GDP-L-fucose synthase: AB8735_02265.
* UDP-N-acetyl-alpha-D-glucosamine <=> UDP-N-acetyl-D-mannosamine (R00420, EC 5.1.3.14). Catalysed by UDP-N-acetylglucosamine 2-epimerase (non-hydrolysing): wecB (AB8735_10715), wecB (AB8735_14255).
* UDP-glucose <=> UDP-alpha-D-galactose (R00291, EC 5.1.3.2). Catalysed by UDP-glucose 4-epimerase: galE (AB8735_16530), AB8735_18305, galE (AB8735_30365).
* dTDP-6-deoxy-beta-L-talose <=> dTDP-L-rhamnose (R10279, EC 5.1.3.25). Catalysed by dTDP-L-rhamnose 4-epimerase: AB8735_03925.
* alpha-D-Glucose 6-phosphate <=> D-Fructose 6-phosphate (R13199, EC 5.3.1.9). Catalysed by glucose-6-phosphate isomerase: pgi (AB8735_10410).
* D-Fructose => D-Fructose 6-phosphate. ATP + D-Fructose <=> ADP + D-Fructose 6-phosphate (R00760, EC 2.7.1.4). Catalysed by fructokinase: AB8735_33475.

Name of this pathway: Biosynthesis of nucleotide sugars - Streptomyces luteireticuli
KEGG pathway slua01250
Class: Pathway map

Modules complete in this genome
* UDP-Gal biosynthesis, Gal => UDP-Gal (M00554)
* dTDP-L-Rha biosynthesis, Glc-1P => dTDP-L-Rha (M00793)
* UDP-GlcNAc biosynthesis, prokaryotes, Fru-6P => UDP-GlcNAc (M00909)
* UDP-MurNAc biosynthesis, Fru-6P => UDP-MurNAc (M00995)
* GDP-Man biosynthesis, Fru-6P => GDP-Man (M01000)
